NP_bin_42_pep (JianfengLiu1/Biohydrogen_GEMs_iMeta): ATP-driven transport
Organism: an organism or community that the file does not name
11 reactions and 10 genes.
The model file names no subsystems; reactions are grouped by the subsystem or pathway that their identifiers have in BiGG, VMH, KEGG or MetaCyc, so a group may be only a fragment of its pathway.

reaction | equation | compartment | EC | gene rule | PMID
L-arginine transport via ABC system | L-Arginine [extracellular space] + ATP [cytosol] + H2O [cytosol] => ADP [cytosol] + L-Arginine [cytosol] + H+ [cytosol] + Phosphate [cytosol] | several | 3.6.3.21 | NP_bin_42_GM000547 or NP_bin_42_GM000548 or NP_bin_42_GM000861 or NP_bin_42_GM000862 | -
L-asparagine transport via ABC system | L-Asparagine [extracellular space] + ATP [cytosol] + H2O [cytosol] => ADP [cytosol] + L-Asparagine [cytosol] + H+ [cytosol] + Phosphate [cytosol] | several | - | NP_bin_42_GM000547 or NP_bin_42_GM000861 or NP_bin_42_GM000862 | -
Glycine transport via ABC system | ATP [cytosol] + Glycine [extracellular space] + H2O [cytosol] => ADP [cytosol] + Glycine [cytosol] + H+ [cytosol] + Phosphate [cytosol] | several | - | NP_bin_42_GM000547 or NP_bin_42_GM000861 or NP_bin_42_GM000862 | -
L-lysine transport via ABC system | ATP [cytosol] + H2O [cytosol] + L-Lysine [extracellular space] => ADP [cytosol] + H+ [cytosol] + L-Lysine [cytosol] + Phosphate [cytosol] | several | 3.6.3.21 | NP_bin_42_GM000547 or NP_bin_42_GM000861 or NP_bin_42_GM000862 | -
NAabc | ATP [cytosol] + H2O [cytosol] + Sodium [extracellular space] => ADP [cytosol] + H+ [cytosol] + Sodium [cytosol] + Phosphate [cytosol] | several | - | NP_bin_42_GM002328 | -
PHEabc | ATP [cytosol] + H2O [cytosol] + L-Phenylalanine [extracellular space] => ADP [cytosol] + H+ [cytosol] + L-Phenylalanine [cytosol] + Phosphate [cytosol] | several | - | NP_bin_42_GM000547 or NP_bin_42_GM000861 or NP_bin_42_GM000862 | -
L-serine transport via ABC system | ATP [cytosol] + H2O [cytosol] + L-Serine [extracellular space] => ADP [cytosol] + H+ [cytosol] + Phosphate [cytosol] + L-Serine [cytosol] | several | - | NP_bin_42_GM000547 or NP_bin_42_GM000861 or NP_bin_42_GM000862 | -
TAGabc | ATP [cytosol] + H2O [cytosol] + D-Tagaturonate [extracellular space] => ADP [cytosol] + 2 H+ [cytosol] + Phosphate [cytosol] + D-Tagaturonate [cytosol] | several | - | - | -
L-threonine transport via ABC system | ATP [cytosol] + H2O [cytosol] + L-Threonine [extracellular space] => ADP [cytosol] + H+ [cytosol] + Phosphate [cytosol] + L-Threonine [cytosol] | several | - | NP_bin_42_GM000547 or NP_bin_42_GM000861 or NP_bin_42_GM000862 or (NP_bin_42_GM002237 and NP_bin_42_GM002238 and NP_bin_42_GM002239 and NP_bin_42_GM002240 and NP_bin_42_GM002241) | -
TRPabc | ATP [cytosol] + H2O [cytosol] + L-Tryptophan [extracellular space] => ADP [cytosol] + H+ [cytosol] + Phosphate [cytosol] + L-Tryptophan [cytosol] | several | - | NP_bin_42_GM000547 or NP_bin_42_GM000861 or NP_bin_42_GM000862 | -
TYRabc | ATP [cytosol] + H2O [cytosol] + L-Tyrosine [extracellular space] => ADP [cytosol] + H+ [cytosol] + Phosphate [cytosol] + L-Tyrosine [cytosol] | several | - | NP_bin_42_GM000547 or NP_bin_42_GM000861 or NP_bin_42_GM000862 | -